Path2Models BMID000000142615: Glutathione metabolism
Organism: Eubacterium rectale M104/1
6 reactions and 3 genes.
The model assigns no subsystems; reactions are grouped by the KEGG pathway of their KEGG reaction, so a group may be only a fragment of its pathway. Arrows are two-way because the pipeline did not curate directions.

1. S-adenosylmethioninamine:spermidine 3-aminopropyltransferase (MNXR4895_i), EC 2.5.1.16, 2.5.1.22
   H(+) + 5'-S-methyl-5'-thioadenosine + spermine(4+) ⇌ spermidine(3+) + S-adenosylmethioninaminium  (intracellular)
   Genes: ERE_14660
   KEGG R02869

2. S-adenosylmethioninamine:putrescine 3-aminopropyltransferase (MNXR4892_i), EC 2.5.1.16
   H(+) + spermidine(3+) + 5'-S-methyl-5'-thioadenosine ⇌ putrescine + S-adenosylmethioninaminium  (intracellular)
   Genes: ERE_14660
   KEGG R01920

3. S-adenosylmethioninamine:cadaverine 3-aminopropyltransferase (MNXR60752_i), EC 2.5.1.16
   H(+) + 5'-S-methyl-5'-thioadenosine + aminopropylcadaverine ⇌ S-adenosylmethioninaminium + cadaverine  (intracellular)
   Genes: ERE_14660
   KEGG R08359

4. Isocitrate:NADP+ oxidoreductase (decarboxylating) (MNXR31729_i), EC 1.1.1.42
   CO(2) + 2-oxoglutarate + NADPH ⇌ NADP(+) + isocitrate(3-)  (intracellular)
   Genes: ERE_32290
   KEGG R00267

5. L-cysteinylglycine dipeptidase (MNXR718_i), EC 3.4.11.1, 3.4.11.2, 3.4.11.23, 3.4.13.-, 3.4.13.18, 3.4.13.3
   H2O + L-cysteinylglycine ⇌ glycine + L-cysteine zwitterion  (intracellular)
   Genes: ERE_22060
   KEGG R00899

6. R04951 (MNXR15854_i), EC 3.4.11.1, 3.4.11.2, 3.4.11.23, 3.4.13.-
   H2O + R-S-Cysteinylglycine ⇌ S-alkyl-L-cysteine + glycine  (intracellular)
   Genes: ERE_22060
   KEGG R04951

Genes: ERE_14660, ERE_32290, ERE_22060